One subsystem of RA10 (SystemsBioinformatics/pub-data), a genome-scale metabolic model of Pseudomonas putida KT2440: 7 reactions and 8 genes.

1. 2,3-bisphosphoglycerate-independent phosphoglycerate mutase;cofactor-independent phosphoglycerate mutase;2,3-bisphosphoglycerate-dependent phosphoglycerate mutase, EC 5.4.2.12
   2-phospho-D-glycerate ⇌ 3-phospho-D-glycerate  (system)
   Genes: PP_5056

2. enolase;phosphoglycerate enolase;phosphopyruvate hydratase, EC 4.2.1.11
   2-phospho-D-glycerate ⇌ phosphoenolpyruvate + H2O  (system)
   Genes: PP_1612

3. phosphoenolpyruvate carboxylase, EC 4.1.1.31
   hydrogencarbonate + phosphoenolpyruvate → oxaloacetate + phosphate  (system)
   Genes: PP_1505

4. citrate synthase;, EC 2.3.3.16, 2.3.3.1
   acetyl-CoA + oxaloacetate + H2O → citrate + coenzyme A + H+  (system)
   Genes: PP_4194

5. aconitase;citrate hydro-lyase (cis-aconitate-forming);aconitate hydratase;citrate dehydratase;Cytoplasmic aconitate hydratase
   citrate ⇌ cis-aconitate + H2O  (system)
   Genes: PP_2112 or PP_2336 or PP_2339

6. aconitate hydratase;D-threo-isocitrate hydro-lyase (cis-aconitate-forming);aconitase
   cis-aconitate + H2O ⇌ D-threo-isocitrate  (system)
   Genes: PP_2112 or PP_2336 or PP_2339

7. isocitrate dehydrogenase;NADP-dependent isocitrate dehydrogenase;NADP+-dependent isocitrate dehydrogenase, EC 1.1.1.42
   NADP+ + D-threo-isocitrate ⇌ 2-oxoglutarate + CO2 + NADPH  (system)
   Genes: PP_4012

Subsystem: ethylene biosynthesis V (engineered)